Cardiolipin Biosynthesis CL(a-13:0/a-21:0/a-13:0/i-24:0) (SMP0044646, PW045550)

Organism: Homo sapiens
Category: Disease

Reactions and transport
1. NADH + Dihydroxyacetone phosphate + Hydrogen Ion => NAD + Glycerol 3-phosphate; catalysed by Glycerol-3-phosphate dehydrogenase [NAD(+)], cytoplasmic (GPD1)
2. Anteisotridecanoyl-CoA + Glycerol 3-phosphate => Coenzyme A + LPA(a-13:0/0:0); catalysed by Glycerol-3-phosphate acyltransferase 1, mitochondrial (GPAM)
3. Anteisoheneicosanoyl-CoA + LPA(a-13:0/0:0) => Coenzyme A + PA(a-13:0/a-21:0); catalysed by 1-acyl-sn-glycerol-3-phosphate acyltransferase epsilon (AGPAT5)
4. Cytidine triphosphate + PA(a-13:0/a-21:0) => CDP-DG(a-13:0/a-21:0) + Pyrophosphate; catalysed by Phosphatidate cytidylyltransferase 2 (CDS2); EC 2.7.7.41
5. CDP-DG(a-13:0/a-21:0) + Glycerol 3-phosphate => Cytidine monophosphate + PGP(a-13:0/a-21:0); catalysed by CDP-diacylglycerol--glycerol-3-phosphate 3-phosphatidyltransferase, mitochondrial (PGS1); EC 2.7.8.5
6. PGP(a-13:0/a-21:0) + Water => PG(a-13:0/a-21:0) + Phosphate; catalysed by Phosphatidylglycerophosphatase and protein-tyrosine phosphatase 1 (PTPMT1)
7. PG(a-13:0/a-21:0) + CDP-DG(a-13:0/i-24:0) => Cytidine monophosphate + CL(a-13:0/a-21:0/a-13:0/i-24:0); catalysed by Cardiolipin synthase (CRLS1)

Linked pathways
Glycolysis via Dihydroxyacetone phosphate

Proteins
Phosphatidate cytidylyltransferase 2 (CDS2, O95674); Cardiolipin synthase (CRLS1, Q9UJA2); CDP-diacylglycerol--glycerol-3-phosphate 3-phosphatidyltransferase, mitochondrial (PGS1, Q32NB8); Glycerol-3-phosphate acyltransferase 1, mitochondrial (GPAM, Q9HCL2); Glycerol-3-phosphate dehydrogenase [NAD(+)], cytoplasmic (GPD1, P21695); Phosphatidylglycerophosphatase and protein-tyrosine phosphatase 1 (PTPMT1, Q8WUK0); 1-acyl-sn-glycerol-3-phosphate acyltransferase epsilon (AGPAT5, Q9NUQ2)

Metabolites
Anteisoheneicosanoyl-CoA; Anteisotridecanoyl-CoA; CDP-DG(a-13:0/a-21:0); CDP-DG(a-13:0/i-24:0); CL(a-13:0/a-21:0/a-13:0/i-24:0); Coenzyme A; Cytidine monophosphate; Cytidine triphosphate; Dihydroxyacetone phosphate; Glycerol 3-phosphate; Hydrogen Ion; LPA(a-13:0/0:0); NAD; NADH; PA(a-13:0/a-21:0); PG(a-13:0/a-21:0); PGP(a-13:0/a-21:0); Phosphate; Pyrophosphate; Water

Description
Cardiolipin (CL) is an important component of the inner mitochondrial membrane where it constitutes about 20% of the total lipid composition. It is essential for the optimal function of numerous enzymes that are involved in mitochondrial energy metabolism. (Wikipedia) Cardiolipin biosynthesis occurs mainly in the mitochondria, but there also exists an alternative synthesis route for CDP-diacylglycerol that takes place in the endoplasmic reticulum. This second route may supplement this pathway. All membrane-localized enzymes are coloured dark green in the image. First, dihydroxyacetone phosphate (or glycerone phosphate) from glycolysis is used by the cytosolic enzyme glycerol-3-phosphate dehydrogenase [NAD(+)] to synthesize sn-glycerol 3-phosphate. Second, the mitochondrial outer membrane enzyme glycerol-3-phosphate acyltransferase esterifies an acyl-group to the sn-1 position of sn-glycerol 3-phosphate to form 1-acyl-sn-glycerol 3-phosphate (lysophosphatidic acid or LPA). Third, the enzyme 1-acyl-sn-glycerol-3-phosphate acyltransferase converts LPA into phosphatidic acid (PA or 1,2-diacyl-sn-glycerol 3-phosphate) by esterifying an acyl-group to the sn-2 position of the glycerol backbone. PA is then transferred to the inner mitochondrial membrane to continue cardiolipin synthesis. Fourth, magnesium-dependent phosphatidate cytidylyltransferase catalyzes the conversion of PA into CDP-diacylglycerol. Fifth, CDP-diacylglycerol--glycerol-3-phosphate 3-phosphatidyltransferase synthesizes phosphatidylglycerophosphate (PGP). Sixth, phosphatidylglycerophosphatase and protein-tyrosine phosphatase dephosphorylates PGP to form phosphatidylglycerol (PG). Last, cardiolipin synthase catalyzes the synthesis of cardiolipin by transferring a phosphatidyl group from a second CDP-diacylglycerol to PG. It requires a divalent metal cation cofactor. Newly synthesized cardiolipins undergo remodeling, a process carried out by the enzyme tafazzin. A mutated tafazzin gene disrupts this post-synthetic remodeling and causes Barth syndrome (BTHS), an X-linked human disease (PMID: 16973164). BTHS patients seem to lack acyl specificity and consequently, many potential cardiolipin species can exist (PMID: 16226238).

References
PMID 16678169, PMID 21173190, PMID 22409430, PMID 18238778, PMID 16460752, PMID 24549054, PMID 7772607, PMID 14702039, PMID 17974005